1206745.3 (emmamglass/Bacterial_Pathogens_GENRE_Database): Glycerophospholipid metabolism
Organism: Helicobacter cinaedi CCUG 18818 = ATCC BAA-847
19 reactions and 16 genes.
The model file names no subsystems; reactions are grouped by the subsystem or pathway that their identifiers have in BiGG, VMH, KEGG or MetaCyc, so a group may be only a fragment of its pathway.
The model names genes by KEGG entries, such as hcb:HCBAA847_0360. These are probably homologs, not this organism's own genes.

- ps_BS + H+ <-> Phosphatidylethanolamine + CO2 in the cytosol. Phsophatidyl-L-serine carboxy-lyase (EC 4.1.1.65), encoded by hcb:HCBAA847_0360 or lst:LSS_02669 or hcb:HCBAA847_1036.
- H2O + Phosphatidylethanolamine <-> H+ + Aminoethanol + 1,2-diacyl-sn-glycerol 3-phosphate in the cytosol. Phosphatidylethanolamine phosphatidohydrolase (EC 3.1.4.4), encoded by fsi:Flexsi_0525 or hmr:Hipma_0927.
- Lecithin + H2O <-> Choline + H+ + 1,2-diacyl-sn-glycerol 3-phosphate in the cytosol. Phosphatidylcholine phosphatidohydrolase (EC 3.1.4.4), encoded by fsi:Flexsi_0525 or hmr:Hipma_0927.
- CTP + 1,2-diacyl-sn-glycerol 3-phosphate <-> PPi + CDP-diacylglycerol in the cytosol. CTP:phosphatidate cytidyltransferase (EC 2.7.7.41), encoded by hcb:HCBAA847_1841.
- Glycerol-3-phosphate + CDP-diacylglycerol <-> CMP + H+ + Phosphatidylglycerophosphate in the cytosol. CDPdiacylglycerol:sn-glycerol-3-phosphate 3-phosphatidyltransferase (EC 2.7.8.5), encoded by hcb:HCBAA847_0879.
- Phosphatidylglycerophosphate + H2O <-> Phosphatidylglycerol + Phosphate in the cytosol. Phosphatidylglycerophosphate phosphohydrolase (EC 3.1.3.27), encoded by hcb:HCBAA847_1798 or pit:PIN17_A0288.
- 2 Phosphatidylglycerol <-> Cardiolipin + Glycerol in the cytosol. cardiolipin synthase (EC 2.7.8.-), encoded by elt:FGE20_02105.
- H2O + Phosphatidylethanolamine <-> L-2-Lysophosphatidylethanolamine + Carboxylic acid + H+ in the cytosol. Phosphatidylethanolamine 2-acylhydrolase (EC 3.1.1.4), encoded by hcp:HCN_1709 or hbl:XJ32_07440.
- H2O + ps_BS <-> 2-Acyl-sn-glycero-3-phosphoserine + Carboxylic acid + H+ in the cytosol. Phosphatidylserine 1-acylhydrolase (EC 3.1.1.32), encoded by hcp:HCN_1709 or hbl:XJ32_07440.
- H2O + Phosphatidylethanolamine <-> L-1-Lysophosphatidylethanolamine + Carboxylic acid + H+ in the cytosol. Phosphatidylethanolamine 1-acylhydrolase (EC 3.1.1.32), encoded by hcp:HCN_1709 or hbl:XJ32_07440.
- L-1-Lysophosphatidylethanolamine + Acyl-[acyl-carrier protein] <-> Phosphatidylethanolamine + ACP in the cytosol. 2-Acyl-sn-glycero-3-phosphoethanolamine O-acyltransferase (EC 2.3.1.40), encoded by hcb:HCBAA847_0589 or hcp:HCN_0554.
- S-Adenosyl-L-methionine + Phosphatidylethanolamine <-> Phosphatidyl-N-methylethanolamine + S-Adenosyl-homocysteine + H+ in the cytosol. S-Adenosyl-L-methionine:phosphatidylethanolamine N-methyltransferase (EC 2.1.1.17), encoded by boo:E2K80_11675.
- Phosphatidyl-N-dimethylethanolamine + S-Adenosyl-L-methionine <-> S-Adenosyl-homocysteine + H+ + Lecithin in the cytosol. S-Adenosyl-L-Methionine:Phosphatidyl-N-Dimethylethanolamine N-Methyltransferase (EC 2.1.1.71), encoded by boo:E2K80_11675.
- S-Adenosyl-L-methionine + Phosphatidyl-N-methylethanolamine <-> S-Adenosyl-homocysteine + H+ + Phosphatidyl-N-dimethylethanolamine in the cytosol. Phosphatidyl-N-Methylethanolamine N-Methyltransferase (EC 2.1.1.71), encoded by boo:E2K80_11675.
- H2O + Lecithin <-> Fatty acid + H+ + 2-Lysolecithin in the cytosol. Phosphatidylcholine 2-acylhydrolase (EC 3.1.1.4), encoded by hcp:HCN_1709 or hbl:XJ32_07440.
- H2O + Lecithin <-> 3-Lysolecithin + H+ + Fatty acid in the cytosol. Phosphatidylcholine 1-acylhydrolase (EC 3.1.1.32), encoded by hcp:HCN_1709 or hbl:XJ32_07440.
- NAD + Glycerol-3-phosphate <-> NADH + H+ + Glycerone-phosphate in the cytosol. 1.1.1.8-RXN (EC 1.1.1.94), encoded by hcp:HCN_1683.
- NADP + Glycerol-3-phosphate <-> NADPH + H+ + Glycerone-phosphate in the cytosol. Glycerol-3-Phosphate Dehydrogenase (Nad(P)+)-(Nadp) (EC 1.1.1.94), encoded by hcp:HCN_1683.
- 8 NADPH + 8 H+ + 2,3-Bis-O-(geranylgeranyl)glycerol 1-phosphate -> 8 NADP + (2S)-2,3-bis{[(3R,7R,11R)-3,7,11,15-tetramethylhexadecyl]oxy}propyl phosphate in the cytosol. 2,3-bis-(O-phytany)l-sn-glycerol 1-phosphate:NADP+ oxidoreductase, no gene assigned.

Genes: hcb:HCBAA847_1798, pit:PIN17_A0288, hcb:HCBAA847_0360, lst:LSS_02669, hcb:HCBAA847_1036, hcp:HCN_1683, fsi:Flexsi_0525, hmr:Hipma_0927, hcb:HCBAA847_1841, hcp:HCN_1709, hbl:XJ32_07440, hcb:HCBAA847_0879, hcb:HCBAA847_0589, hcp:HCN_0554, boo:E2K80_11675, elt:FGE20_02105